Alanine and Aspartate Metabolism in Cryptobacterium curtum DSM 15641
Subsystem of EMBL GEMs Cryptobacterium curtum DSM 15641, a genome-scale metabolic model of Cryptobacterium curtum DSM 15641. It holds 8 reactions and 6 genes.
The model file names no subsystems; reactions are grouped by the subsystem or pathway that their identifiers have in BiGG, VMH, KEGG or MetaCyc, so a group may be only a fragment of its pathway.

- L-Alanine <=> D-Alanine in the cytosol. Alanine racemase (EC 5.1.1.1), encoded by WP_012802572.1.
- L-Asparagine + H2O => L-Aspartate + Ammonium in the periplasm. L-asparaginase (EC 3.5.1.38), encoded by WP_012802437.1.
- L-Asparagine + H2O => L-Aspartate + Ammonium in the cytosol. L-asparaginase (EC 3.5.1.38), encoded by WP_012802437.1.
- L-Aspartate + ATP + L-Glutamine + H2O => AMP + L-Asparagine + L-Glutamate + H+ + Diphosphate in the cytosol. Asparagine synthase (glutamine-hydrolysing) (EC 6.3.5.4), encoded by WP_015778746.1.
- 2-Oxoglutarate + L-Aspartate <=> L-Glutamate + Oxaloacetate in the cytosol. Aspartate transaminase (EC 2.6.1.1), encoded by WP_012802584.1.
- L-Alanine + Oxaloacetate <=> L-Aspartate + Pyruvate in the cytosol. E L-alanine-alpha-keto acid aminotransferase (EC 2.6.1.12), encoded by WP_012802995.1.
- L-Aspartate + ATP + Ammonium => AMP + L-Asparagine + H+ + Diphosphate in the cytosol. Asparagine synthetase (EC 6.3.1.1), encoded by WP_012802437.1.
- L-Aspartate + H2O + O2 => Hydrogen peroxide + Ammonium + Oxaloacetate in the cytosol. L-aspartate oxidase (EC 1.4.3.2), encoded by WP_015778894.1.